Biosynthesis of ansamycins in Leptospira interrogans serovar Hardjo-prajitno
Subsystem of 38347.3 (emmamglass/PATHGENN), a genome-scale metabolic model of Leptospira interrogans serovar Hardjo-prajitno. It holds 4 reactions and 4 genes.
The model file names no subsystems; reactions are grouped by the subsystem or pathway that their identifiers have in BiGG, VMH, KEGG or MetaCyc, so a group may be only a fragment of its pathway.
Gene identifiers with a prefix, such as lil:LA_2632, appear to be sequence matches in KEGG and can belong to other species.

1. 1-deoxy-1-imino-D-erythrose 4-phosphate synthase (rxn38499_c), EC 2.2.1.1
   Aminofructose 6-phosphate + ribose-5-phosphate <-> Iminoerythrose 4-phosphate + Sedoheptulose7-phosphate  (cytosol)
   Genes: lil:LA_2632 or lil:LA_3219

2. rxn04448 (rxn04448_c), EC 4.2.1.144
   AminoDHS -> AHBA + H2O + H+  (cytosol)
   Genes: pnp:IJ22_49070

3. carbamoyl-phosphate:ansamitocinoside-P-3 carbamoyltransferase (rxn16699_c), EC 2.1.3.-
   AGP-3 + Carbamoylphosphate <-> 4''-O-Carbamoyl ansamitocinoside P-3 + Phosphate  (cytosol)
   Genes: smal:SMALA_0860

4. carbamoyl-phosphate:20-O-methyl-19-chloroproansamitocin carbamoyltransferase (rxn16694_c), EC 2.1.3.-
   20-O-methyl-19-chloroproansamitocin + Carbamoylphosphate <-> N-desmethyl-4,5-desepoxy-maytansinol + Phosphate  (cytosol)
   Genes: smal:SMALA_0860